One subsystem of AGORA2 Campylobacter jejuni subsp jejuni 53161, a genome-scale metabolic model of Campylobacter jejuni subsp jejuni 53161, version 2.01: 4 reactions and 3 genes.

reaction | equation | compartment | EC | gene rule | PMID
Propanoate:CoA ligase (AMP-forming) irreversible | ATP + H+ + Propionate → Propinol adenylate + Diphosphate | cytosol | - | WP_002869555.1 or CJE14_RS02680 | -
Propinol Adenylate:Coa Ligase (AMP-Forming) Ec:6.2.1.17 Ec:6.2.1.1 | Propinol adenylate + CoA ⇌ AMP + H+ + Propanoyl-CoA | cytosol | 6.2.1.17 | WP_002869555.1 or CJE14_RS02680 | -
Isocitrate:NADP+ Oxidoreductase (Decarboxylating) Ec:1.1.1.42 | Isocitrate + NADP+ ⇌ oxalatosuccinate(3-) + H+ + NADPH | cytosol | 1.1.1.42 | CJE14_RS06275 | -
Oxalosuccinate:NADP+ Oxidoreductase (Decarboxylating) Ec:1.1.1.42 | oxalatosuccinate(3-) + H+ → 2-Oxoglutarate + CO2 | cytosol | 1.1.1.42 | CJE14_RS06275 | -

Genes: CJE14_RS06275, WP_002869555.1, CJE14_RS02680

Subsystem: Unassigned